De Novo Triacylglycerol Biosynthesis TG(22:0/10:0/i-22:0) (PW162881)

Organism: Bos taurus
Category: Metabolic
Propagated by homology from PW036928

Summary:
A triglyceride (TG, triacylglycerol, TAG, or triacylglyceride) is an ester derived from glycerol and three fatty acids. Triglycerides are the main constituents of body fat in humans and other animals, as well as vegetable fat. They are also present in the blood to enable the bidirectional transference of adipose fat and blood glucose from the liver, and are a major component of human skin oils. (Wikipedia) De novo biosynthesis of triglycerides is also known as the phosphatidic acid pathway, and it is mainly associated with the liver and adipose tissue. All membrane-localized enzymes are coloured dark green in the image. First, dihydroxyacetone phosphate (or glycerone phosphate) from glycolysis is used by the cytosolic enzyme glycerol-3-phosphate dehydrogenase [NAD(+)] to synthesize sn-glycerol 3-phosphate. Second, the mitochondrial outer membrane enzyme glycerol-3-phosphate acyltransferase esterifies an acyl-group to the sn-1 position of sn-glycerol 3-phosphate to form 1-acyl-sn-glycerol 3-phosphate (lysophosphatidic acid or LPA). The next three steps are localized to the endoplasmic reticulum membrane. The enzyme 1-acyl-sn-glycerol-3-phosphate acyltransferase converts LPA into phosphatidic acid (1,2-diacyl-sn-glycerol 3-phosphate) by esterifying an acyl-group to the sn-2 position of the glycerol backbone. Next, magnesium-dependent phosphatidate phosphatase catalyzes the conversion of phosphatidic acid into diacylglycerol. Last, the enzyme diacylglycerol O-acyltransferase synthesizes triacylglycerol from diacylglycerol and a fatty acyl-CoA.

Proteins:
Glycerol-3-phosphate dehydrogenase [NAD(+)], cytoplasmic (GPD1, Q5EA88)

Metabolites:
Coenzyme A; Decanoyl-CoA; DG(22:0/10:0/0:0); Dihydroxyacetone phosphate; Docosanoyl-CoA; Glycerol 3-phosphate; Hydrogen Ion; Isodocosanoyl-CoA; LysoPA(22:0/0:0); NAD; NADH; PA(22:0/10:0); Phosphate; TG(22:0/10:0/i-22:0); Water

Reactions among these elements:
1. Dihydroxyacetone phosphate + NADH => Glycerol 3-phosphate + NAD; catalyst: Glycerol-3-phosphate dehydrogenase [NAD(+)], cytoplasmic (GPD1)
2. Docosanoyl-CoA + Glycerol 3-phosphate => Coenzyme A + LysoPA(22:0/0:0); catalyst: Glycerol-3-phosphate acyltransferase (GNPAT)
3. LysoPA(22:0/0:0) + Decanoyl-CoA => Coenzyme A + PA(22:0/10:0); catalyst: 1-Acyl-sn-glycerol-3-phosphate acyltransferase (AGPAT1)
4. PA(22:0/10:0) + Water => DG(22:0/10:0/0:0) + Phosphate; catalyst: Phosphatidate phosphatase
5. DG(22:0/10:0/0:0) + Isodocosanoyl-CoA => TG(22:0/10:0/i-22:0) + Coenzyme A; catalyst: Diacylglycerol O-acyltransferase